One subsystem of SRR9220222.asm1 (Gibbons-Lab/2021_microbiome_course_data), a genome-scale metabolic model of an organism or community that the file does not name: 404 reactions and 332 genes (part 2 of 3).
The model file names no subsystems; reactions are grouped by the subsystem or pathway that their identifiers have in BiGG, VMH, KEGG or MetaCyc, so a group may be only a fragment of its pathway.

150. D-gluconate transport via proton symport, reversible (periplasm)
   D-Gluconate [periplasm] + H+ [periplasm] -> D-Gluconate [cytosol] + H+ [cytosol]
   Genes: k141_11_11 or k141_226_73 or k141_226_96

151. D-glucarate transport via proton symport, reversible (periplasm)
   D-Glucarate [periplasm] + H+ [periplasm] -> D-Glucarate [cytosol] + H+ [cytosol]
   Genes: k141_123_61 or k141_307_87 or k141_30_8 or k141_95_29

152. D-glucuronate transport via proton symport, reversible (periplasm)
   D-Glucuronate [periplasm] + H+ [periplasm] -> D-Glucuronate [cytosol] + H+ [cytosol]
   Genes: k141_272_5 or k141_6_11 or (k141_27_15 and k141_27_17)

153. D-glucose transport via ABC system (periplasm), EC 3.6.3.17
   ATP [cytosol] + D-Glucose [periplasm] + H2O [cytosol] -> ADP [cytosol] + D-Glucose [cytosol] + H+ [cytosol] + Phosphate [cytosol]
   Genes: (k141_226_108 and k141_226_109) or (k141_223_15 and k141_223_16 and k141_223_17)

154. D-glucose transport in via proton symport (periplasm)
   D-Glucose [periplasm] + H+ [periplasm] -> D-Glucose [cytosol] + H+ [cytosol]
   Genes: k141_27_30 or k141_300_40

155. L-glutamine transport via ABC system (periplasm), EC 3.6.3.21
   ATP [cytosol] + L-Glutamine [periplasm] + H2O [cytosol] -> ADP [cytosol] + L-Glutamine [cytosol] + H+ [cytosol] + Phosphate [cytosol]
   Genes: (k141_129_219 and k141_53_1) or (k141_315_60 and k141_315_61 and k141_315_62)

156. L-glutamate transport via ABC system (periplasm), EC 3.6.3.21
   ATP [cytosol] + L-Glutamate [periplasm] + H2O [cytosol] -> ADP [cytosol] + L-Glutamate [cytosol] + H+ [cytosol] + Phosphate [cytosol]
   Genes: (k141_286_16 and k141_286_17 and k141_286_18 and k141_286_19) or (k141_53_1 and k141_53_2 and k141_53_3 and k141_53_4)

157. 4-aminobutyrate/glutamate antiport (periplasm)
   4-Aminobutanoate [cytosol] + L-Glutamate [periplasm] <-> 4-Aminobutanoate [periplasm] + L-Glutamate [cytosol]
   Genes: k141_52_2

158. 4-aminobutyrate transport in via proton symport (periplasm)
   4-Aminobutanoate [periplasm] + H+ [periplasm] -> 4-Aminobutanoate [cytosol] + H+ [cytosol]
   Genes: k141_77_6

159. L-glutamate transport via proton symport, reversible (periplasm)
   L-Glutamate [periplasm] + H+ [periplasm] -> L-Glutamate [cytosol] + H+ [cytosol]
   Genes: k141_27_15 or k141_62_127

160. Na+/glutamate symport (periplasm)
   L-Glutamate [periplasm] + Sodium [periplasm] -> L-Glutamate [cytosol] + Sodium [cytosol]
   Genes: k141_27_15 or k141_308_12

161. Glyceraldehyde facilitated diffusion (periplasm)
   D-Glyceraldehyde [periplasm] <-> D-Glyceraldehyde [cytosol]
   Genes: k141_6_29

162. Glycine betaine transport via ABC system (periplasm)
   ATP [cytosol] + Glycine betaine [periplasm] + H2O [cytosol] -> ADP [cytosol] + Glycine betaine [cytosol] + H+ [cytosol] + Phosphate [cytosol]
   Genes: (k141_247_13 and k141_247_14) or (k141_77_22 and k141_77_23) or (k141_247_13 and k141_247_14 and k141_247_15) or (k141_77_22 and k141_77_23 and k141_77_24) or (k141_247_13 and k141_247_14 and k141_247_15 and k141_247_16)

163. Glycine betaine transport via proton symport (periplasm)
   Glycine betaine [periplasm] + H+ [periplasm] -> Glycine betaine [cytosol] + H+ [cytosol]
   Genes: k141_129_108 or k141_62_90

164. Betaine transport  sodium symport
   Glycine betaine [periplasm] + Sodium [periplasm] -> Glycine betaine [cytosol] + Sodium [cytosol]
   Genes: k141_280_2

165. Sn-Glycerol 2-phosphate transport via ABC system (periplasm)
   ATP [cytosol] + Glycerol 2-phosphate [periplasm] + H2O [cytosol] -> ADP [cytosol] + Glycerol 2-phosphate [cytosol] + H+ [cytosol] + Phosphate [cytosol]
   Genes: k141_226_108 and k141_226_109 and k141_226_110 and k141_226_111

166. Sn-Glycerol 3-phosphate transport via ABC system (periplasm), EC 3.6.3.20
   ATP [cytosol] + Glycerol 3-phosphate [periplasm] + H2O [cytosol] -> ADP [cytosol] + Glycerol 3-phosphate [cytosol] + H+ [cytosol] + Phosphate [cytosol]
   Genes: k141_226_108 and k141_226_109 and k141_226_110 and k141_226_111

167. Glycerol-3-phosphate : phosphate antiporter (periplasm)
   Glycerol 3-phosphate [periplasm] + Phosphate [cytosol] -> Glycerol 3-phosphate [cytosol] + Phosphate [periplasm]
   Genes: k141_123_54

168. D-glycerate transport via proton symport, reversible (periplasm)
   (R)-Glycerate [periplasm] + H+ [periplasm] -> (R)-Glycerate [cytosol] + H+ [cytosol]
   Genes: k141_307_87 or k141_95_29

169. Glycolate transport via proton symport, reversible (periplasm)
   Glycolate [periplasm] + H+ [periplasm] -> Glycolate [cytosol] + H+ [cytosol]
   Genes: k141_308_60 or k141_63_41

170. Glycolate transport via sodium symport (periplasm)
   Glycolate [periplasm] + Sodium [periplasm] -> Glycolate [cytosol] + Sodium [cytosol]
   Genes: k141_62_137

171. Glycerol transport via channel (periplasm)
   Glycerol [cytosol] <-> Glycerol [periplasm]
   Genes: k141_6_29 (can also be spontaneous)

172. Guanine transport in via proton symport (periplasm)
   Guanine [periplasm] + H+ [periplasm] -> Guanine [cytosol] + H+ [cytosol]
   Genes: k141_168_19 or k141_25_33 or k141_308_11

173. Guanine transport via diffusion (periplasm)
   Guanine [periplasm] <-> Guanine [cytosol]
   Genes: k141_308_11 or k141_99_1

174. H2O transport via diffusion (periplasm)
   H2O [periplasm] <-> H2O [cytosol]
   Genes: k141_20_1 (can also be spontaneous)

175. H2s transport (periplasm)
   Hydrogen sulfide [cytosol] -> Hydrogen sulfide [periplasm]
   Genes: none (spontaneous)

176. Hydrogen transport diffusion (periplasm)
   Hydrogen [periplasm] <-> Hydrogen [cytosol]
   Genes: (k141_123_96 and k141_238_154) (can also be spontaneous)

177. S 3 Hydroxyacetylthio acid transport diffusion C40   periplasm
   3 Hydroxy 4 acetylthiobutanoic acid [periplasm] <-> 3 Hydroxy 4 acetylthiobutanoic acid [cytosol]

178. 3-hydroxycinnamic acid transport via proton symport, reversible (periplasm)
   3-hydroxycinnamic acid [periplasm] + H+ [periplasm] -> 3-hydroxycinnamic acid [cytosol] + H+ [cytosol]
   Genes: k141_117_12

179. Hexanoate transport via proton symport, reversible (periplasm)
   H+ [periplasm] + Hexanoate (n-C6:0) [periplasm] -> H+ [cytosol] + Hexanoate (n-C6:0) [cytosol]
   Genes: k141_123_33

180. L-histidine transport via ABC system (periplasm), EC 3.6.3.21
   ATP [cytosol] + H2O [cytosol] + L-Histidine [periplasm] -> ADP [cytosol] + H+ [cytosol] + L-Histidine [cytosol] + Phosphate [cytosol]
   Genes: (k141_226_113 and k141_226_114 and k141_226_115) or (k141_123_121 and k141_123_122 and k141_123_123 and k141_123_124) or (k141_53_1 and k141_53_2 and k141_53_3 and k141_53_4)

181. L-histidine reversible transport via proton symport (periplasm)
   H+ [periplasm] + L-Histidine [periplasm] -> H+ [cytosol] + L-Histidine [cytosol]
   Genes: k141_226_132 or k141_312_2

182. L-homoserineserine efflux via proton symport
   H+ [periplasm] + L-Homoserine [cytosol] -> H+ [cytosol] + L-Homoserine [periplasm]
   Genes: k141_120_56 or k141_315_64

183. 3-(3-hydroxyphenyl)propionate transport via proton symport, reversible (periplasm)
   3-(3-hydroxy-phenyl)propionate [periplasm] + H+ [periplasm] -> 3-(3-hydroxy-phenyl)propionate [cytosol] + H+ [cytosol]
   Genes: k141_117_12

184. Hypoxanthine transport in via proton symport (periplasm)
   H+ [periplasm] + Hypoxanthine [periplasm] -> H+ [cytosol] + Hypoxanthine [cytosol]
   Genes: k141_168_19 or k141_25_33

185. Hypoxanthine transport (periplasm)
   Hypoxanthine [periplasm] <-> Hypoxanthine [cytosol]
   Genes: k141_99_1

186. Citrate transport via sodium symport  periplasm
   Isocitrate [periplasm] + Sodium [periplasm] -> Isocitrate [cytosol] + Sodium [cytosol]
   Genes: k141_120_73

187. Isocitrate transport in via proton symport
   H+ [periplasm] + Isocitrate [periplasm] -> H+ [cytosol] + Isocitrate [cytosol]
   Genes: k141_249_24

188. Isocitrate transport periplasm
   Isocitrate [periplasm] -> Isocitrate [cytosol]
   Genes: k141_120_73

189. L-idonate transport via proton symport, reversible (periplasm), EC 3.6.3
   H+ [periplasm] + L-Idonate [periplasm] -> H+ [cytosol] + L-Idonate [cytosol]
   Genes: k141_226_73

190. Indole transport via proton symport, irreversible (periplasm)
   H+ [periplasm] + Indole [periplasm] -> H+ [cytosol] + Indole [cytosol]
   Genes: k141_288_17 or (k141_160_19 and k141_288_17) or (k141_165_2 and k141_288_18) or (k141_165_2 and k141_76_41) or (k141_165_1 and k141_165_2 and k141_76_41)

191. Indole transport via proton symport, reversible (periplasm)
   H+ [periplasm] + Indole [periplasm] -> H+ [cytosol] + Indole [cytosol]
   Genes: k141_86_60

192. Na+/myo-inositol symporter (periplasm)
   Myo-Inositol [periplasm] + Sodium [periplasm] -> Myo-Inositol [cytosol] + Sodium [cytosol]
   Genes: k141_168_37

193. Isethionate transport via ABC system (periplasm)
   ATP [cytosol] + H2O [cytosol] + Isethionic acid [periplasm] -> ADP [cytosol] + H+ [cytosol] + Isethionic acid [cytosol] + Phosphate [cytosol]
   Genes: k141_117_21 or k141_23_28 or (k141_117_21 and k141_23_26) or (k141_23_25 and k141_23_28) or (k141_117_20 and k141_117_21 and k141_117_22) or (k141_23_25 and k141_23_26 and k141_23_28)

194. L-alanyl-D-glutamate transport in via proton symport (periplasm)
   L-alanine-D-glutamate [periplasm] + H+ [periplasm] -> L-alanine-D-glutamate [cytosol] + H+ [cytosol]
   Genes: k141_226_161 or k141_258_62 or k141_286_54 or k141_62_70

195. L-alanyl-L-glutamate transport in via proton symport (periplasm)
   L-alanine-L-glutamate [periplasm] + H+ [periplasm] -> L-alanine-L-glutamate [cytosol] + H+ [cytosol]
   Genes: k141_226_161 or k141_258_62 or k141_286_54 or k141_62_70

196. Lipoate transport via proton symport (periplasm)
   H+ [periplasm] + Lipoate [periplasm] -> H+ [cytosol] + Lipoate [cytosol]

197. L-Lyxose transport via proton symport (periplasm)
   H+ [periplasm] + L-Lyxose [periplasm] -> H+ [cytosol] + L-Lyxose [cytosol]
   Genes: k141_6_8

198. L-lactate reversible transport via proton symport (periplasm)
   H+ [periplasm] + L-Lactate [periplasm] -> H+ [cytosol] + L-Lactate [cytosol]
   Genes: k141_308_60 or k141_63_41

199. D-Malate transport via proton symport (2 H) (periplasm)
   2 H+ [periplasm] + D-Malate [periplasm] -> 2 H+ [cytosol] + D-Malate [cytosol]
   Genes: k141_309_8

200. Maltohexaose transport via ABC system (periplasm)
   ATP [cytosol] + H2O [cytosol] + Maltohexaose [periplasm] -> ADP [cytosol] + H+ [cytosol] + Maltohexaose [cytosol] + Phosphate [cytosol]
   Genes: k141_269_10 and k141_269_11 and k141_269_8 and k141_269_9

201. Maltopentaose transport via ABC system (periplasm)
   ATP [cytosol] + H2O [cytosol] + Maltopentaose [periplasm] -> ADP [cytosol] + H+ [cytosol] + Maltopentaose [cytosol] + Phosphate [cytosol]
   Genes: k141_269_10 and k141_269_11 and k141_269_8 and k141_269_9

202. Maltotriose transport via ABC system (periplasm), EC 3.6.3
   ATP [cytosol] + H2O [cytosol] + Maltotriose [periplasm] -> ADP [cytosol] + H+ [cytosol] + Maltotriose [cytosol] + Phosphate [cytosol]
   Genes: k141_269_10 and k141_269_11 and k141_269_8 and k141_269_9

203. Maltotetraose transport via ABC system (periplasm), EC 3.6.3
   ATP [cytosol] + H2O [cytosol] + Maltotetraose [periplasm] -> ADP [cytosol] + H+ [cytosol] + Maltotetraose [cytosol] + Phosphate [cytosol]
   Genes: k141_269_10 and k141_269_11 and k141_269_8 and k141_269_9

204. Maltose transport via ABC system (periplasm), EC 3.6.3.19
   ATP [cytosol] + H2O [cytosol] + Maltose [periplasm] -> ADP [cytosol] + H+ [cytosol] + Maltose [cytosol] + Phosphate [cytosol]
   Genes: k141_269_10 and k141_269_11 and k141_269_8 and k141_269_9

205. Malate transport via proton symport (2 H) (periplasm)
   2 H+ [periplasm] + L-Malate [periplasm] -> 2 H+ [cytosol] + L-Malate [cytosol]
   Genes: k141_309_8

206. Malate transport via proton symport (3 H) (periplasm)
   3 H+ [periplasm] + L-Malate [periplasm] -> 3 H+ [cytosol] + L-Malate [cytosol]
   Genes: k141_62_63 or k141_62_78

207. Mannose-6-phosphate transport via phosphate antiport (periplasm)
   D-Mannose 6-phosphate [periplasm] + 2 Phosphate [cytosol] -> D-Mannose 6-phosphate [cytosol] + 2 Phosphate [periplasm]
   Genes: k141_168_21

208. Methanol reversible transport via diffusion (periplasm)
   Methanol [periplasm] <-> Methanol [cytosol]
   Genes: none (spontaneous)

209. D-methionine transport via ABC system (periplasm)
   ATP [cytosol] + H2O [cytosol] + D-Methionine [periplasm] -> ADP [cytosol] + H+ [cytosol] + D-Methionine [cytosol] + Phosphate [cytosol]
   Genes: (k141_115_14 and k141_115_15) or (k141_115_13 and k141_115_14 and k141_115_15)

210. 1-O-methyl-Beta-D-glucuronate transport via proton symport (periplasm)
   H+ [periplasm] + 1-O-methyl-Beta-D-glucuronate [periplasm] -> H+ [cytosol] + 1-O-methyl-Beta-D-glucuronate [cytosol]
   Genes: k141_258_82

211. L-methionine S-oxide transport via ABC system (periplasm)
   ATP [cytosol] + H2O [cytosol] + L-Methionine Sulfoxide [periplasm] -> ADP [cytosol] + H+ [cytosol] + L-Methionine Sulfoxide [cytosol] + Phosphate [cytosol]

212. L-methionine R-oxide transport via ABC system (periplasm)
   ATP [cytosol] + H2O [cytosol] + L-methionine-R-sulfoxide [periplasm] -> ADP [cytosol] + H+ [cytosol] + L-methionine-R-sulfoxide [cytosol] + Phosphate [cytosol]

213. Magnesium transport in via proton symport (periplasm)
   H+ [periplasm] + Magnesium [periplasm] -> H+ [cytosol] + Magnesium [cytosol]
   Genes: k141_120_50

214. S-methylmethionine permease (periplasm)
   H+ [periplasm] + S-Methyl-L-methionine [periplasm] -> H+ [cytosol] + S-Methyl-L-methionine [cytosol]
   Genes: k141_223_24

215. Methanesulfonate transport via ABC system (periplasm)
   ATP [cytosol] + H2O [cytosol] + Methanesulfonate [periplasm] -> ADP [cytosol] + H+ [cytosol] + Methanesulfonate [cytosol] + Phosphate [cytosol]
   Genes: k141_117_21 or k141_23_28 or (k141_117_21 and k141_23_26) or (k141_23_25 and k141_23_28) or (k141_117_20 and k141_117_21 and k141_117_22) or (k141_23_25 and k141_23_26 and k141_23_28)

216. Passive diffusion
   M-Xylene [periplasm] <-> M-Xylene [cytosol]

217. Nicotinic acid transport via proton symport  periplasm
   H+ [periplasm] + Nicotinate [periplasm] -> H+ [cytosol] + Nicotinate [cytosol]
   Genes: k141_123_61

218. Ammonia transport out via proton antiport
   H+ [periplasm] + Ammonium [cytosol] -> H+ [cytosol] + Ammonium [periplasm]
   Genes: k141_22_25

219. NMN permease (periplasm)
   NMN [periplasm] -> NMN [cytosol]
   Genes: k141_315_2

220. Nitrate transport via ABC system (periplasm), EC 3.6.3.26
   ATP [cytosol] + H2O [cytosol] + Nitrate [periplasm] -> ADP [cytosol] + H+ [cytosol] + Nitrate [cytosol] + Phosphate [cytosol]
   Genes: k141_23_25 or (k141_117_21 and k141_117_22) or (k141_117_21 and k141_23_26)

221. Nitrate transport in via proton symport (periplasm)
   H+ [periplasm] + Nitrate [periplasm] -> H+ [cytosol] + Nitrate [cytosol]
   Genes: k141_147_5

222. Oxaloacetate transport via proton symport 2 H  periplasm
   2 H+ [periplasm] + Oxaloacetate [periplasm] -> 2 H+ [cytosol] + Oxaloacetate [cytosol]
   Genes: k141_309_8

223. Orotate transport via proton symport (2 H) (periplasm)
   2 H+ [periplasm] + Orotate [periplasm] -> 2 H+ [cytosol] + Orotate [cytosol]
   Genes: k141_309_8

224. Phosphatidate transport via ABC system (n-C12:0, periplasm)
   ATP [cytosol] + H2O [cytosol] + 1,2-didodecanoyl-sn-glycerol 3-phosphate [cytosol] -> ADP [cytosol] + H+ [cytosol] + 1,2-didodecanoyl-sn-glycerol 3-phosphate [periplasm] + Phosphate [cytosol]
   Genes: k141_23_6

225. Phosphatidate transport via ABC system (n-C14:0, periplasm)
   ATP [cytosol] + H2O [cytosol] + 1,2-ditetradecanoyl-sn-glycerol 3-phosphate [cytosol] -> ADP [cytosol] + H+ [cytosol] + 1,2-ditetradecanoyl-sn-glycerol 3-phosphate [periplasm] + Phosphate [cytosol]
   Genes: k141_23_6

226. Phosphatidate transport via ABC system (n-C14:1, periplasm)
   ATP [cytosol] + H2O [cytosol] + 1,2-ditetradec-7-enoyl-sn-glycerol 3-phosphate [cytosol] -> ADP [cytosol] + H+ [cytosol] + 1,2-ditetradec-7-enoyl-sn-glycerol 3-phosphate [periplasm] + Phosphate [cytosol]
   Genes: k141_23_6

227. Phosphatidate transport via ABC system (n-C16:0, periplasm)
   ATP [cytosol] + H2O [cytosol] + 1,2-dihexadecanoyl-sn-glycerol 3-phosphate [cytosol] -> ADP [cytosol] + H+ [cytosol] + 1,2-dihexadecanoyl-sn-glycerol 3-phosphate [periplasm] + Phosphate [cytosol]
   Genes: k141_23_6

228. Phosphatidate transport via ABC system (n-C16:1, periplasm)
   ATP [cytosol] + H2O [cytosol] + 1,2-dihexadec-9-enoyl-sn-glycerol 3-phosphate [cytosol] -> ADP [cytosol] + H+ [cytosol] + 1,2-dihexadec-9-enoyl-sn-glycerol 3-phosphate [periplasm] + Phosphate [cytosol]
   Genes: k141_23_6

229. Phosphatidate transport via ABC system (n-C18:0, periplasm)
   ATP [cytosol] + H2O [cytosol] + 1,2-dioctadecanoyl-sn-glycerol 3-phosphate [cytosol] -> ADP [cytosol] + H+ [cytosol] + 1,2-dioctadecanoyl-sn-glycerol 3-phosphate [periplasm] + Phosphate [cytosol]
   Genes: k141_23_6

230. Phosphatidate transport via ABC system (n-C18:1, periplasm)
   ATP [cytosol] + H2O [cytosol] + 1,2-dioctadec-11-enoyl-sn-glycerol 3-phosphate [cytosol] -> ADP [cytosol] + H+ [cytosol] + 1,2-dioctadec-11-enoyl-sn-glycerol 3-phosphate [periplasm] + Phosphate [cytosol]
   Genes: k141_23_6

231. Phenylacetic acid transport via sodium symport MSF
   Sodium [periplasm] + Phenylacetic acid [periplasm] <-> Sodium [cytosol] + Phenylacetic acid [cytosol]
   Genes: k141_62_137

232. Phosphatidylethanolamine transport via ABC system (n-C12:0, periplasm)
   ATP [cytosol] + H2O [cytosol] + Phosphatidylethanolamine (didodecanoyl, n-C12:0) [cytosol] -> ADP [cytosol] + H+ [cytosol] + Phosphatidylethanolamine (didodecanoyl, n-C12:0) [periplasm] + Phosphate [cytosol]
   Genes: k141_23_6

233. Phosphatidylethanolamine transport via ABC system (n-C14:0, periplasm)
   ATP [cytosol] + H2O [cytosol] + Phosphatidylethanolamine (ditetradecanoyl, n-C14:0) [cytosol] -> ADP [cytosol] + H+ [cytosol] + Phosphatidylethanolamine (ditetradecanoyl, n-C14:0) [periplasm] + Phosphate [cytosol]
   Genes: k141_23_6

234. Phosphatidylethanolamine transport via ABC system (n-C14:1, periplasm)
   ATP [cytosol] + H2O [cytosol] + Phosphatidylethanolamine (ditetradec-7-enoyl, n-C14:1) [cytosol] -> ADP [cytosol] + H+ [cytosol] + Phosphatidylethanolamine (ditetradec-7-enoyl, n-C14:1) [periplasm] + Phosphate [cytosol]
   Genes: k141_23_6

235. Phosphatidylethanolamine transport via ABC system (n-C16:0, periplasm)
   ATP [cytosol] + H2O [cytosol] + Phosphatidylethanolamine (dihexadecanoyl, n-C16:0) [cytosol] -> ADP [cytosol] + H+ [cytosol] + Phosphatidylethanolamine (dihexadecanoyl, n-C16:0) [periplasm] + Phosphate [cytosol]
   Genes: k141_23_6

236. Phosphatidylethanolamine transport via ABC system (n-C16:1, periplasm)
   ATP [cytosol] + H2O [cytosol] + Phosphatidylethanolamine (dihexadec-9enoyl, n-C16:1) [cytosol] -> ADP [cytosol] + H+ [cytosol] + Phosphatidylethanolamine (dihexadec-9enoyl, n-C16:1) [periplasm] + Phosphate [cytosol]
   Genes: k141_23_6

237. Phosphatidylethanolamine transport via ABC system (n-C18:0, periplasm)
   ATP [cytosol] + H2O [cytosol] + Phosphatidylethanolamine (dioctadecanoyl, n-C18:0) [cytosol] -> ADP [cytosol] + H+ [cytosol] + Phosphatidylethanolamine (dioctadecanoyl, n-C18:0) [periplasm] + Phosphate [cytosol]
   Genes: k141_23_6

238. Phosphatidylethanolamine transport via ABC system (n-C18:1, periplasm)
   ATP [cytosol] + H2O [cytosol] + Phosphatidylethanolamine (dioctadec-11-enoyl, n-C18:1) [cytosol] -> ADP [cytosol] + H+ [cytosol] + Phosphatidylethanolamine (dioctadec-11-enoyl, n-C18:1) [periplasm] + Phosphate [cytosol]
   Genes: k141_23_6

239. Phosphoenolpyruvate phosphate antiporter periplasm
   Phosphoenolpyruvate [periplasm] + Phosphate [cytosol] -> Phosphoenolpyruvate [cytosol] + Phosphate [periplasm]
   Genes: k141_123_54

240. N-Acetyl-D-glucosamine transport via PEP:Pyr PTS  (periplasm)
   N-Acetyl-D-glucosamine [periplasm] + Phosphoenolpyruvate [cytosol] -> N-Acetyl-D-glucosamine 6-phosphate [cytosol] + Pyruvate [cytosol]
   Genes: (k141_286_33 and k141_290_13) or (k141_238_44 and k141_290_13 and k141_290_15) or (k141_286_33 and k141_290_13 and k141_290_14) or (k141_238_44 and k141_290_13 and k141_290_14 and k141_290_15)

241. N-acetyl-D-mannosamine transport via PTS  (periplasm)
   N-Acetyl-D-mannosamine [periplasm] + Phosphoenolpyruvate [cytosol] -> N-Acetyl-D-mannosamine 6-phosphate [cytosol] + Pyruvate [cytosol]
   Genes: (k141_129_124 and k141_129_125 and k141_129_126 and k141_290_13) or (k141_129_124 and k141_129_125 and k141_129_126 and k141_290_13 and k141_290_14)

242. N-acetylmuramate transport via PEP:Pyr PTS (periplasm)
   N-Acetylmuramate [periplasm] + Phosphoenolpyruvate [cytosol] -> N-acetylmuramate 6-phosphate [cytosol] + Pyruvate [cytosol]
   Genes: (k141_290_13 and k141_290_14 and k141_290_15) or (k141_290_13 and k141_290_14 and k141_290_15 and k141_290_26)

243. Arbutin transport via PEP:Pyr PTS (periplasm)
   Arbutin [periplasm] + Phosphoenolpyruvate [cytosol] -> Arbutin 6-phosphate [cytosol] + Pyruvate [cytosol]
   Genes: (k141_290_13 and k141_290_14 and k141_77_54) or (k141_290_13 and k141_290_14 and k141_77_55)

244. L-ascorbate transport via PEP:Pyr PTS (periplasm)
   L-Ascorbate [periplasm] + Phosphoenolpyruvate [cytosol] -> L-ascorbate-6-phosphate [cytosol] + Pyruvate [cytosol]
   Genes: (k141_290_13 and k141_290_14 and k141_62_10 and k141_62_9) or (k141_290_13 and k141_290_14 and k141_62_10 and k141_62_11 and k141_62_9)

245. Cellobiose transport via PEPPyr PTS
   Cellobiose [extracellular space] + Phosphoenolpyruvate [cytosol] -> 6-Phospho-beta-D-glucosyl-(1,4)-D-glucose [cytosol] + Pyruvate [cytosol]
   Genes: k141_290_14 or (k141_129_45 and k141_290_14) or (k141_129_44 and k141_129_46 and k141_290_14) or (k141_290_13 and k141_290_14 and k141_77_54) or (k141_107_26 and k141_129_45 and k141_129_46 and k141_290_14) or (k141_107_28 and k141_129_44 and k141_129_45 and k141_290_14) or (k141_129_44 and k141_129_45 and k141_129_46 and k141_290_14) or (k141_129_44 and k141_129_45 and k141_129_46 and k141_290_13 and k141_290_14)

246. Chitobiose transport via PEP:Pyr PTS (periplasm)
   N,N'-diacetylchitobiose [periplasm] + Phosphoenolpyruvate [cytosol] -> Diacetylchitobiose-6-phosphate [cytosol] + Pyruvate [cytosol]
   Genes: k141_290_14 or (k141_129_44 and k141_129_45 and k141_129_46 and k141_290_13 and k141_290_14)

247. Fructose transport via PEP:Pyr PTS (f6p generating) (periplasm)
   D-Fructose [periplasm] + Phosphoenolpyruvate [cytosol] -> D-Fructose 6-phosphate [cytosol] + Pyruvate [cytosol]
   Genes: (k141_129_124 and k141_129_125 and k141_129_126 and k141_290_13) or (k141_129_124 and k141_129_125 and k141_129_126 and k141_290_13 and k141_290_14)

248. D-fructose transport via PEP:Pyr PTS (periplasm)
   D-Fructose [periplasm] + Phosphoenolpyruvate [cytosol] -> D-Fructose 1-phosphate [cytosol] + Pyruvate [cytosol]
   Genes: (k141_207_23 and k141_290_14) or (k141_207_21 and k141_207_23 and k141_290_13) or (k141_207_21 and k141_207_23 and k141_290_13 and k141_290_14)

249. Galactitol transport via PEP:Pyr PTS (periplasm)
   Galactitol [periplasm] + Phosphoenolpyruvate [cytosol] -> Galactitol 1-phosphate [cytosol] + Pyruvate [cytosol]
   Genes: (k141_235_1 and k141_290_13 and k141_290_14 and k141_38_1) or (k141_235_1 and k141_290_13 and k141_290_14 and k141_38_1 and k141_38_2)

250. D-glucosamine transport via PEP:Pyr PTS (periplasm)
   D-Glucosamine [periplasm] + Phosphoenolpyruvate [cytosol] -> D-Glucosamine 6-phosphate [cytosol] + Pyruvate [cytosol]
   Genes: (k141_129_124 and k141_129_125 and k141_129_126 and k141_290_13) or (k141_129_124 and k141_129_125 and k141_129_126 and k141_290_13 and k141_290_14)

251. D-glucose transport via PEP:Pyr PTS (periplasm)
   D-Glucose [periplasm] + Phosphoenolpyruvate [cytosol] -> D-Glucose 6-phosphate [cytosol] + Pyruvate [cytosol]
   Genes: (k141_290_13 and k141_290_15) or (k141_238_44 and k141_290_13 and k141_290_15) or (k141_290_13 and k141_290_14 and k141_290_15) or (k141_129_124 and k141_129_125 and k141_129_126 and k141_290_13) or (k141_238_44 and k141_290_13 and k141_290_14 and k141_290_15) or (k141_258_76 and k141_290_13 and k141_290_14 and k141_290_15) or (k141_129_124 and k141_129_125 and k141_129_126 and k141_290_13 and k141_290_14)

252. Maltose transport via PEP:Pyr PTS (periplasm)
   Maltose [periplasm] + Phosphoenolpyruvate [cytosol] -> Maltose 6'-phosphate [cytosol] + Pyruvate [cytosol]
   Genes: (k141_290_13 and k141_290_15) or (k141_290_13 and k141_290_14 and k141_290_15) or (k141_258_76 and k141_290_13 and k141_290_14 and k141_290_15)

253. 2-O-alpha-mannosyl-D-glycerate transport via PEP:Pyr PTS (periplasm)
   2(alpha-D-Mannosyl)-D-glycerate [periplasm] + Phosphoenolpyruvate [cytosol] -> 2(alpha-D-Mannosyl-6-phosphate)-D-glycerate [cytosol] + Pyruvate [cytosol]
   Genes: k141_207_23 and k141_290_13 and k141_290_14

254. D-mannose transport via PEP:Pyr PTS (periplasm)
   D-Mannose [periplasm] + Phosphoenolpyruvate [cytosol] -> D-Mannose 6-phosphate [cytosol] + Pyruvate [cytosol]
   Genes: (k141_129_124 and k141_129_125 and k141_129_126 and k141_290_13) or (k141_129_124 and k141_129_125 and k141_129_126 and k141_290_13 and k141_290_14)

255. Mannitol transport via PEP:Pyr PTS (periplasm)
   D-Mannitol [periplasm] + Phosphoenolpyruvate [cytosol] -> D-Mannitol 1-phosphate [cytosol] + Pyruvate [cytosol]
   Genes: (k141_282_5 and k141_290_13) or (k141_282_5 and k141_290_13 and k141_290_14) or (k141_229_15 and k141_229_16 and k141_290_13 and k141_290_14) or (k141_290_13 and k141_290_14 and k141_77_41 and k141_77_42 and k141_77_43)

256. D-sorbitol transport via PEP:Pyr PTS (periplasm)
   Phosphoenolpyruvate [cytosol] + D-Sorbitol [periplasm] -> Pyruvate [cytosol] + D-Sorbitol 6-phosphate [cytosol]
   Genes: k141_290_13 and k141_290_14 and k141_77_41 and k141_77_42 and k141_77_43

257. Sucrose transport via PEP:Pyr  (periplasm)
   Phosphoenolpyruvate [cytosol] + Sucrose [periplasm] -> Pyruvate [cytosol] + Sucrose 6-phosphate [cytosol]
   Genes: k141_263_11 or (k141_290_13 and k141_290_14 and k141_290_15) or (k141_290_13 and k141_290_14 and k141_290_15 and k141_290_26)

258. D Tagatose transport via PEPPyr PTS periplasm
   Phosphoenolpyruvate [cytosol] + D-Tagatose [periplasm] -> Pyruvate [cytosol] + D-Tagatose-1-phosphate [cytosol]
   Genes: k141_207_21 and k141_207_23 and k141_290_14

259. Trehalose transport via PEP:Pyr PTS (periplasm), EC 2.7.1.69
   Phosphoenolpyruvate [cytosol] + Trehalose [periplasm] -> Pyruvate [cytosol] + Alpha,alpha'-Trehalose 6-phosphate [cytosol]
   Genes: k141_168_40 or (k141_263_11 and k141_290_13 and k141_290_15) or (k141_290_13 and k141_290_14 and k141_290_15) or (k141_263_11 and k141_290_13 and k141_290_14 and k141_290_15)

260. Phosphatidylglycerol transport via ABC system (n-C12:0, periplasm)
   ATP [cytosol] + H2O [cytosol] + Phosphatidylglycerol (didodecanoyl, n-C12:0) [cytosol] -> ADP [cytosol] + H+ [cytosol] + Phosphatidylglycerol (didodecanoyl, n-C12:0) [periplasm] + Phosphate [cytosol]
   Genes: k141_23_6

261. Phosphatidylglycerol transport via ABC system (n-C14:0, periplasm)
   ATP [cytosol] + H2O [cytosol] + Phosphatidylglycerol (ditetradecanoyl, n-C14:0) [cytosol] -> ADP [cytosol] + H+ [cytosol] + Phosphatidylglycerol (ditetradecanoyl, n-C14:0) [periplasm] + Phosphate [cytosol]
   Genes: k141_23_6

262. Phosphatidylglycerol transport via ABC system (n-C14:1, periplasm)
   ATP [cytosol] + H2O [cytosol] + Phosphatidylglycerol (ditetradec-7-enoyl, n-C14:1) [cytosol] -> ADP [cytosol] + H+ [cytosol] + Phosphatidylglycerol (ditetradec-7-enoyl, n-C14:1) [periplasm] + Phosphate [cytosol]
   Genes: k141_23_6

263. Phosphatidylglycerol transport via ABC system (n-C16:0, periplasm)
   ATP [cytosol] + H2O [cytosol] + Phosphatidylglycerol (dihexadecanoyl, n-C16:0) [cytosol] -> ADP [cytosol] + H+ [cytosol] + Phosphatidylglycerol (dihexadecanoyl, n-C16:0) [periplasm] + Phosphate [cytosol]
   Genes: k141_23_6

264. Phosphatidylglycerol transport via ABC system (n-C16:1, periplasm)
   ATP [cytosol] + H2O [cytosol] + Phosphatidylglycerol (dihexadec-9-enoyl, n-C16:1) [cytosol] -> ADP [cytosol] + H+ [cytosol] + Phosphatidylglycerol (dihexadec-9-enoyl, n-C16:1) [periplasm] + Phosphate [cytosol]
   Genes: k141_23_6

265. Phosphatidylglycerol transport via ABC system (n-C18:0, periplasm)
   ATP [cytosol] + H2O [cytosol] + Phosphatidylglycerol (dioctadecanoyl, n-C18:0) [cytosol] -> ADP [cytosol] + H+ [cytosol] + Phosphatidylglycerol (dioctadecanoyl, n-C18:0) [periplasm] + Phosphate [cytosol]
   Genes: k141_23_6

266. Phosphatidylglycerol transport via ABC system (n-C18:1, periplasm)
   ATP [cytosol] + H2O [cytosol] + Phosphatidylglycerol (dioctadec-11-enoyl, n-C18:1) [cytosol] -> ADP [cytosol] + H+ [cytosol] + Phosphatidylglycerol (dioctadec-11-enoyl, n-C18:1) [periplasm] + Phosphate [cytosol]
   Genes: k141_23_6

267. Phosphatidylglycerophosphate transport via ABC system (n-C12:0, periplasm)
   ATP [cytosol] + H2O [cytosol] + Phosphatidylglycerophosphate (didodecanoyl, n-C12:0) [cytosol] -> ADP [cytosol] + H+ [cytosol] + Phosphatidylglycerophosphate (didodecanoyl, n-C12:0) [periplasm] + Phosphate [cytosol]
   Genes: k141_23_6

268. Phosphatidylglycerophosphate transport via ABC system (n-C14:0, periplasm)
   ATP [cytosol] + H2O [cytosol] + Phosphatidylglycerophosphate (ditetradecanoyl, n-C14:0) [cytosol] -> ADP [cytosol] + H+ [cytosol] + Phosphatidylglycerophosphate (ditetradecanoyl, n-C14:0) [periplasm] + Phosphate [cytosol]
   Genes: k141_23_6

269. Phosphatidylglycerophosphate transport via ABC system (n-C14:1, periplasm)
   ATP [cytosol] + H2O [cytosol] + Phosphatidylglycerophosphate (ditetradec-7-enoyl, n-C14:1) [cytosol] -> ADP [cytosol] + H+ [cytosol] + Phosphatidylglycerophosphate (ditetradec-7-enoyl, n-C14:1) [periplasm] + Phosphate [cytosol]
   Genes: k141_23_6

Subsystem: Transport, Inner Membrane